output_orthofinder_from_ec042 (PaulineGHG/aucomana): stearate biosynthesis II (bacteria and plants)
Organism: an organism or community that the file does not name
4 reactions and 7 genes.

1. putative acyl-CoA synthetase
   stearate + CoA + ATP => stearoyl-CoA + AMP + diphosphate  (cytosol)
   Genes: (ECIAI1_1874) or (ECIAI1_2702)

2. 3-oxo-stearoyl-[acyl-carrier protein] synthase
   a palmitoyl-[acp] + a malonyl-[acp] + H+ => a 3-oxooctadecanoyl-[acp] + CO2 + a soluble [acyl-carrier protein]  (cytosol)
   Genes: (ECIAI1_1130) or (ECIAI1_2400) or (ECIAI1_1126)

3. 3-oxo-stearoyl-[acyl-carrier protein] reductase
   a 3-oxooctadecanoyl-[acp] + NADPH + H+ => a (3R)-3-hydroxyoctadecanoyl-[acp] + NADP+  (cytosol)
   Genes: ECIAI1_1128

4. trans-octadec-2-enoyl-[acyl-carrier-protein] reductase
   a (2E)-octadec-2-enoyl-[acp] + NADH + H+ => a stearoyl-[acp] + NAD+  (cytosol)
   Genes: ECIAI1_1313

Genes: ECIAI1_1874, ECIAI1_2702, ECIAI1_1130, ECIAI1_2400, ECIAI1_1126, ECIAI1_1128, ECIAI1_1313